D-glucarate degradation I in an organism or community that the file does not name
Subsystem of filtered-Reactions.tbl (DriesClose/Validation-PaRMMoSaHN), a genome-scale metabolic model of an organism or community that the file does not name. It holds 3 reactions and 3 genes.

1. (R)-Glycerate:NAD+ oxidoreductase (rxn01280_c0), EC 1.1.1.60
   H+ + Tartronate semialdehyde + NADH -> NAD + Glycerate  (cytosol)
   Genes: KDHFCO_12975
   KEGG R01745; MetaNetX MNXR100682

2. ATP:(R)-glycerate 2-phosphotransferase (rxn08647_c0), EC 2.7.1.31
   ATP + Glycerate -> H+ + ADP + 2-Phospho-D-glycerate  (cytosol)
   Genes: KDHFCO_08775 or KDHFCO_08780
   KEGG R08572; MetaNetX MNXR100329

3. (R)-Glycerate:NADP+ oxidoreductase (rxn01281_c0), EC 1.1.1.60
   H+ + Tartronate semialdehyde + NADPH -> NADP + Glycerate  (cytosol)
   Genes: KDHFCO_12975
   KEGG R01747; MetaNetX MNXR107151